Propanoate metabolism in an organism or community that the file does not name
Subsystem of S99_minglc_871_04-11-2021 (andreas-wagner-uzh/community-assembly-2022), a genome-scale metabolic model of an organism or community that the file does not name. It holds 4 reactions.
The model file names no subsystems; reactions are grouped by the subsystem or pathway that their identifiers have in BiGG, VMH, KEGG or MetaCyc, so a group may be only a fragment of its pathway.

- ppa + Lactoyl-CoA ⇌ Propionyl-CoA + lac-L in the cytosol. Acetyl-CoA:propanoate CoA-transferase, no gene assigned.
- CoA + Propionyladenylate ⇌ AMP + Propionyl-CoA in the cytosol. Propinol adenylate:CoA ligase (AMP-forming), no gene assigned.
- NADP + CoA + 3-Oxopropanoate ⇌ NADPH + H+ + Malonyl-CoA in the cytosol. 3-Oxopropanoate:NADP+ oxidoreductase (decarboxylating,, no gene assigned.
- Pyruvate + Malonyl-CoA ⇌ Acetyl-CoA + Oxaloacetate in the cytosol. Malonyl-CoA:pyruvate carboxyltransferase, no gene assigned.